One subsystem of KBase model GCF_000172635.2, a genome-scale metabolic model of Alteromonas macleodii ATCC 27126: 23 reactions and 27 genes.
The model file names no subsystems; reactions are grouped by the subsystem or pathway that their identifiers have in BiGG, VMH, KEGG or MetaCyc, so a group may be only a fragment of its pathway.

reaction | equation | compartment | EC | gene rule | PMID
ATP:L-aspartate 4-phosphotransferase | ATP + L-Aspartate <=> ADP + 4-Phospho-L-aspartate | cytosol | 2.7.2.4 | MASE_RS14490 and MASE_RS03120 | -
L-Aspartate-4-semialdehyde:NADP+ oxidoreductase (phosphorylating) | NADPH + H+ + 4-Phospho-L-aspartate => NADP + Phosphate + L-Aspartate4-semialdehyde | cytosol | 1.2.1.11 | MASE_RS11655 and MASE_RS06110 | -
L-Homoserine:NAD+ oxidoreductase | NAD + L-Homoserine <=> NADH + H+ + L-Aspartate4-semialdehyde | cytosol | 1.1.1.3 | MASE_RS14490 | -
L-Homoserine:NADP+ oxidoreductase | NADP + L-Homoserine <=> NADPH + H+ + L-Aspartate4-semialdehyde | cytosol | 1.1.1.3 | MASE_RS14490 | -
ATP:(R)-glycerate 3-phosphotransferase | ATP + Glycerate <=> ADP + H+ + 3-Phosphoglycerate | cytosol | 2.7.1.31 | MASE_RS15135 | -
3-Phospho-D-glycerate:NAD+ 2-oxidoreductase | NAD + 3-Phosphoglycerate <=> NADH + H+ + 3-Phosphonooxypyruvate | cytosol | 1.1.1.95 | MASE_RS13925 and MASE_RS14895 and MASE_RS19525 | -
3-Phosphoserine:2-oxoglutarate aminotransferase | 2-Oxoglutarate + phosphoserine <=> L-Glutamate + 3-Phosphonooxypyruvate | cytosol | 2.6.1.52 | MASE_RS10125 | -
ATP:L-homoserine O-phosphotransferase | ATP + L-Homoserine <=> ADP + H+ + O-Phospho-L-homoserine | cytosol | 2.7.1.39 | MASE_RS14485 | -
O-phospho-L-homoserine phosphate-lyase (adding water;L-threonine-forming) | H2O + O-Phospho-L-homoserine => Phosphate + L-Threonine | cytosol | 4.2.3.1, 4.2.99.2 | MASE_RS14480 | -
L-threonine ammonia-lyase (2-oxobutanoate-forming) | L-Threonine => NH3 + 2-Oxobutyrate | cytosol | 4.3.1.19 | MASE_RS19340 | -
L-Threonine:NAD+ oxidoreductase | NAD + L-Threonine <=> NADH + H+ + L-2-Amino-acetoacetate | cytosol | 1.1.1.103 | MASE_RS00320 | -
Acetyl-CoA:glycine C-acetyltransferase | Acetyl-CoA + Glycine <=> CoA + L-2-Amino-acetoacetate | cytosol | 2.3.1.29 | MASE_RS00315 | -
O-phospho-L-serine phosphohydrolase | H2O + phosphoserine => Phosphate + L-Serine | cytosol | 3.1.3.3 | MASE_RS12440 | -
L-serine ammonia-lyase | L-Serine => NH3 + Pyruvate | cytosol | 4.2.1.13, 4.3.1.17, 4.3.1.19 | MASE_RS09505 | -
L-Serine:pyruvate aminotransferase | Pyruvate + L-Serine <=> L-Alanine + Hydroxypyruvate | cytosol | 2.6.1.51 | MASE_RS09570 and MASE_RS07235 | -
5,10-Methylenetetrahydrofolate:glycine hydroxymethyltransferase | H2O + Glycine + 5-10-Methylenetetrahydrofolate <=> L-Serine + Tetrahydrofolate | cytosol | 2.1.2.1 | MASE_RS12410 and MASE_RS02225 | -
L-serine hydro-lyase [adding 1-C-(indol-3-yl)glycerol 3-phosphate; L-tryptophan and glyceraldehyde-3-phosphate-forming] | L-Serine + Indoleglycerol phosphate => H2O + L-Tryptophan + Glyceraldehyde3-phosphate | cytosol | 4.2.1.20 | MASE_RS06450 and MASE_RS06445 | -
S-aminomethyldihydrolipoylprotein:(6S)-tetrahydrofolate aminomethyltransferase (ammonia-forming) | Tetrahydrofolate + S-Aminomethyldihydrolipoylprotein => NH3 + 5-10-Methylenetetrahydrofolate + Dihydrolipolprotein | cytosol | 2.1.2.10 | MASE_RS13800 and MASE_RS13795 | -
dihydrolipoylprotein:NAD+ oxidoreductase | NAD + Dihydrolipolprotein <=> NADH + H+ + Lipoylprotein | cytosol | 1.8.1.4 | (MASE_RS13790 and MASE_RS13795) or MASE_RS13795 | -
glycine:lipoylprotein oxidoreductase (decarboxylating and acceptor-aminomethylating) | Glycine + H+ + Lipoylprotein => CO2 + S-Aminomethyldihydrolipoylprotein | cytosol | 1.4.4.2 | MASE_RS13790 | -
choline dehydrogenase | NAD + Choline <=> NADH + H+ + Betaine aldehyde | cytosol | 1.1.1.1 | MASE_RS13395 | -
p-cumic alcohol:NAD+ oxidoreductase | H2O + NAD + Betaine aldehyde => NADH + 2 H+ + BET | cytosol | 1.2.1.8 | MASE_RS13390 | -
p-Cumic alcohol:NADP+ oxidoreductase | H2O + NADP + Betaine aldehyde => NADPH + 2 H+ + BET | cytosol | 1.2.1.8 | MASE_RS13390 | -

Genes: MASE_RS13390, MASE_RS09505, MASE_RS13790, MASE_RS13795, MASE_RS14490, MASE_RS03120, MASE_RS15135, MASE_RS12410, MASE_RS02225, MASE_RS11655, MASE_RS06110, MASE_RS19340, MASE_RS09570, MASE_RS07235, MASE_RS14485, MASE_RS12440, MASE_RS14480, MASE_RS13925, MASE_RS14895, MASE_RS19525, MASE_RS13800, MASE_RS00320, MASE_RS13395, MASE_RS06450, MASE_RS06445, MASE_RS00315, MASE_RS10125

Subsystem: Glycine, serine and threonine metabolism